One subsystem of 895 (emmaatlls/git_repository_emma), a genome-scale metabolic model of an organism or community that the file does not name: 25 reactions and 17 genes.
The model file names no subsystems; reactions are grouped by the subsystem or pathway that their identifiers have in BiGG, VMH, KEGG or MetaCyc, so a group may be only a fragment of its pathway.

- Acetaldehyde [extracellular space] <-> Acetaldehyde [cytosol]. Acetaldehyde reversible transport, spontaneous (no gene).
- 2-Oxoglutarate [extracellular space] + H+ [extracellular space] -> 2-Oxoglutarate [cytosol] + H+ [cytosol]. 2 oxoglutarate reversible transport via symport, encoded by OKGECE_03237.
- L-Arginine [extracellular space] + H+ [extracellular space] -> L-Arginine [cytosol] + H+ [cytosol]. L arganine reversible transport via proton symport, encoded by OKGECE_02373.
- L-Arginine [extracellular space] <-> L-Arginine [cytosol]. ARGtiDF, encoded by OKGECE_00817.
- Deoxycytidine [extracellular space] + H+ [extracellular space] -> Deoxycytidine [cytosol] + H+ [cytosol]. Deoxycytidine transport in via proton symport, encoded by OKGECE_03172.
- Fe2+ [extracellular space] -> Fe2+ [cytosol]. Iron  II  transport, encoded by OKGECE_00350 or OKGECE_00378.
- Formate [cytosol] -> Formate [extracellular space]. Formate transport via diffusion, encoded by OKGECE_00564.
- D-Fructose [extracellular space] + Phosphoenolpyruvate [cytosol] -> D-Fructose 6-phosphate [cytosol] + Pyruvate [cytosol]. Fructose transport via PEP:Pyr PTS (f6p generating), encoded by OKGECE_01228.
- Fumarate [extracellular space] + 2 H+ [extracellular space] -> Fumarate [cytosol] + 2 H+ [cytosol]. Fumarate transport via proton symport (2 H), encoded by OKGECE_02489.
- D-Glucose [extracellular space] + H+ [extracellular space] -> D-Glucose [cytosol] + H+ [cytosol]. D-glucose transport in via proton symport, encoded by OKGECE_02337.
- H2O [extracellular space] <-> H2O [cytosol]. H2O transport via diffusion, spontaneous (no gene).
- L-Lysine [extracellular space] <-> L-Lysine [cytosol]. LYStiDF, encoded by OKGECE_00817.
- 2 H+ [extracellular space] + L-Malate [extracellular space] -> 2 H+ [cytosol] + L-Malate [cytosol]. Malate transport via proton symport (2 H), encoded by OKGECE_02489.
- H+ [extracellular space] + Sodium [cytosol] -> H+ [cytosol] + Sodium [extracellular space]. Sodium proton antiporter  HNA is 11, encoded by OKGECE_00387 or OKGECE_00388 or OKGECE_00389 or OKGECE_00390 or OKGECE_00391.
- Ornithine [extracellular space] <-> Ornithine [cytosol]. Ornithine transport via diffusion, encoded by OKGECE_00817.
- H+ [extracellular space] + Phosphate [extracellular space] -> H+ [cytosol] + Phosphate [cytosol]. Phosphate reversible transport via symport, encoded by OKGECE_00972.
- H+ [extracellular space] + Spermidine [cytosol] -> H+ [cytosol] + Spermidine [extracellular space]. Spermidine transport in via proton antiport, encoded by OKGECE_02524.
- H+ [extracellular space] + Uridine [extracellular space] -> H+ [cytosol] + Uridine [cytosol]. Uridine transport in via proton symport, encoded by OKGECE_03172.
Boundary reactions, extracellular space, both ways: L-Arabinose; Glycolate; D-Xylose; L-Homoserine.
Boundary reactions, cytosol, both ways: D-Aspartate; Phenylacetaldehyde; L-Citrulline.

Subsystem: Transport, extracellular